Path2Models BMID000000140685: Caprolactam degradation
Organism: Filifactor alocis (strain ATCC 35896 / D40 B5)
1 reaction and 2 genes.
The model assigns no subsystems; reactions are grouped by the KEGG pathway of their KEGG reaction, so a group may be only a fragment of its pathway. Arrows are two-way because the pipeline did not curate directions.

1. (S)-3-hydroxyacyl-CoA:NAD+ oxidoreductase, EC 1.1.1.157, 1.1.1.35
   H(+) + NADH(2-) + 3-oxoadipyl-CoA(5-) <-> 3-hydroxyadipyl-CoA + NAD(+)  (intracellular)
   Genes: HMPREF0389_RS06040 or MetaCyc_GHHW_1194_MONOMER